One carbon pool by folate in Gardnerella vaginalis
Subsystem of 2702.174 (emmamglass/Gardnerella_Pangenome), a genome-scale metabolic model of Gardnerella vaginalis. It holds 14 reactions and 9 genes.
The model file names no subsystems; reactions are grouped by the subsystem or pathway that their identifiers have in BiGG, VMH, KEGG or MetaCyc, so a group may be only a fragment of its pathway.
Identifiers like lpil:LIP_0154 are KEGG genes, often of other species, which seem to stand in for this genome's matching genes.

1. 5-Formyltetrahydrofolate Cyclo-Ligase (rxn32228_c), EC 6.3.3.2
   ATP + 5-Formyltetrahydrofolate → ADP + Phosphate + 5-10-Methenyltetrahydrofolate  (cytosol)
   Genes: lpil:LIP_0154

2. N2-Formyl-N1-(5-phospho-D-ribosyl)glycinamide formyltransferase (rxn35343_c), EC 2.1.2.2
   N-Formyl-GAR + 2 H+ + Tetrahydrofolate ⇌ 5-10-Methenyltetrahydrofolate + GAR + H2O  (cytosol)
   Genes: gva:HMPREF0424_1029

3. Methenyltetrahydrofolate Cyclohydrolase (rxn35246_c), EC 3.5.4.9
   H+ + 10-Formyltetrahydrofolate ⇌ H2O + 5-10-Methenyltetrahydrofolate  (cytosol)
   Genes: gva:HMPREF0424_0600

4. Methylenetetrahydrofolate Dehydrogenase (Nadp+) (rxn32777_c), EC 1.5.1.5
   NADPH + 5-10-Methenyltetrahydrofolate ⇌ NADP + 5-10-Methylenetetrahydrofolate  (cytosol)
   Genes: gva:HMPREF0424_0600

5. 5-Methyltetrahydrofolate:Nad+ Oxidoreductase (rxn35346_c), EC 1.5.1.20
   NADH + H+ + 5-10-Methylenetetrahydrofolate ⇌ 5-Methyltetrahydrofolate + NAD  (cytosol)
   Genes: gva:HMPREF0424_0933

6. 5,10-methylenetetrahydrofolate reductase (FADH)-(NADP) (rxn31870_c), EC 1.5.1.20
   NADPH + H+ + 5-10-Methylenetetrahydrofolate ⇌ NADP + 5-Methyltetrahydrofolate  (cytosol)
   Genes: gva:HMPREF0424_0933

7. 10-Formyltetrahydrofolate:L-methionyl-tRNA N-formyltransferase (rxn30128_c), EC 2.1.2.9
   10-Formyltetrahydrofolate + L-Methionyl-tRNA ⇌ Tetrahydrofolate + N-Formylmethionyl-tRNA + H+  (cytosol)
   Genes: gva:HMPREF0424_0899 or thep:DYI95_004580 or tmr:Tmar_0918

8. 5,6,7,8-Tetrahydrofolate:Nadp+ Oxidoreductase (rxn12649_c), EC 1.5.1.3
   Folate + 2 NADPH + 2 H+ ⇌ 2 NADP + Tetrahydrofolate  (cytosol)
   Genes: gva:HMPREF0424_0405

9. 5,6,7,8-tetrahydrofolate:NADP+ oxidoreductase (rxn30104_c), EC 1.5.1.3
   NADP + Tetrahydrofolate ⇌ NADPH + H+ + Dihydrofolate  (cytosol)
   Genes: gva:HMPREF0424_0405

10. Dihydrofolate:NAD+ oxidoreductase (rxn01601_c), EC 1.5.1.3
   NAD + Dihydrofolate ⇌ NADH + H+ + Folate  (cytosol)
   Genes: gva:HMPREF0424_0405

11. 5,6,7,8-Tetrahydrofolate:NAD+ oxidoreductase (rxn14120_c), EC 1.5.1.3
   2 NAD + Tetrahydrofolate ⇌ 2 NADH + 2 H+ + Folate  (cytosol)
   Genes: gva:HMPREF0424_0405

12. Dihydrofolate:NADP+ oxidoreductase (rxn01602_c), EC 1.5.1.3
   NADP + Dihydrofolate ⇌ NADPH + H+ + Folate  (cytosol)
   Genes: gva:HMPREF0424_0405

13. 5,6,7,8-Tetrahydrofolate:NAD+ oxidoreductase (rxn32434_c), EC 1.5.1.3
   NADH + H+ + Dihydrofolate ⇌ NAD + Tetrahydrofolate  (cytosol)
   Genes: gva:HMPREF0424_0405

14. Formate--Tetrahydrofolate Ligase (rxn31923_c), EC 6.3.4.3
   ATP + Formate + Tetrahydrofolate ⇌ ADP + Phosphate + 10-Formyltetrahydrofolate  (cytosol)
   Genes: gva:HMPREF0424_1261

Genes: gva:HMPREF0424_0899, thep:DYI95_004580, tmr:Tmar_0918, gva:HMPREF0424_1029, gva:HMPREF0424_0600, gva:HMPREF0424_0933, gva:HMPREF0424_0405, lpil:LIP_0154, gva:HMPREF0424_1261